Genome-scale model of Yarrowia lipolytica W29 (yhong075-sketch/iyali26_gem): Model specific
Organism: Yarrowia lipolytica
16 reactions.

- 5.6e-05 14-demethyllanosterol + 0.000125 ergosta-5,7,22,24(28)-tetraen-3beta-ol + 1.5e-05 zymosterol + 9.6e-05 episterol + 0.000114 fecosterol + 3.2e-05 lanosterol + 0.0056 ergosterol + 0.000417 complex sphingolipid + 0.001583 1-phosphatidyl-1D-myo-inositol + 0.000812 ergosterol ester + 0.000206 fatty acid + 0.00039 phosphatidyl-L-serine + 0.00288 phosphatidylcholine + 0.000697 phosphatidylethanolamine + 0.000781 triglyceride -> lipid in the cytoplasm. lipid pseudoreaction, no gene assigned. Closed in the default model.
- 0.00180976 H2O + 8.179e-06 L-glutamate + 1.52593e-06 L-methionine + 1.55645e-06 AMP + 1.09562e-07 dAMP + 1.55645e-06 GMP + 1.52593e-06 CMP + 1.08952e-05 L-alanine + 8.179e-06 L-glutamine + 0.00180976 ATP + 2.04475e-06 UMP + 5.24921e-06 L-aspartate + 9.91857e-06 L-glycine + 7.14137e-07 trehalose + 4.15054e-06 L-arginine + 5.24921e-06 L-asparagine + 7.75174e-06 L-serine + 1.30925e-06 L-cysteine + 7.41604e-08 dCMP + 7.41604e-08 dGMP + 1.09562e-07 dTMP + 1.58392e-05 glycogen + 2.2889e-06 L-histidine + 5.24921e-06 L-isoleucine + 3.93691e-06 L-proline + 6.01218e-06 L-threonine + 8.54523e-07 L-tryptophan + 7.62967e-06 L-leucine + 7.29396e-06 L-lysine + 3.47913e-06 L-phenylalanine + 2.74668e-08 riboflavin + 6.10373e-07 sulphate + 2.94505e-06 L-tyrosine + 7.8433e-06 L-valine + 3.47913e-05 (1-3)-beta-D-glucan + 2.50558e-05 mannan + 3.05187e-05 lipid -> 0.00179145 H+_p+1 + 0.00180976 phosphate + 0.00180976 ADP + 3.05187e-05 biomass in the cytoplasm. yeast 5 biomass pseudoreaction, no gene assigned.
- 1.1348 (1-6)-beta-D-glucan [endosome] + 59.276 H2O [cytoplasm] + 0.046 AMP [cytoplasm] + 0.0036 dAMP [cytoplasm] + 0.046 GMP [cytoplasm] + 0.0447 CMP [cytoplasm] + 59.276 ATP [cytoplasm] + 0.0599 UMP [cytoplasm] + 0.4588 Ala-tRNA(Ala) [cytoplasm] + 0.0234 trehalose [cytoplasm] + 0.1607 Arg-tRNA(Arg) [cytoplasm] + 0.1017 Asn-tRNA(Asn) [cytoplasm] + 0.2975 Asp-tRNA(Asp) [cytoplasm] + 0.0066 Cys-tRNA(Cys) [cytoplasm] + 0.0024 dCMP [cytoplasm] + 0.0024 dGMP [cytoplasm] + 0.0036 dTMP [cytoplasm] + 0.5185 glycogen [cytoplasm] + 0.1054 Gln-tRNA(Gln) [cytoplasm] + 0.3018 Glu-tRNA(Glu) [cytoplasm] + 0.2904 Gly-tRNA(Gly) [cytoplasm] + 0.0663 His-tRNA(His) [cytoplasm] + 0.1927 Ile-tRNA(Ile) [cytoplasm] + 0.2964 Leu-tRNA(Leu) [cytoplasm] + 0.2862 Lys-tRNA(Lys) [cytoplasm] + 0.0507 Met-tRNA(Met) [cytoplasm] + 0.1339 Phe-tRNA(Phe) [cytoplasm] + 0.1647 Pro-tRNA(Pro) [cytoplasm] + 0.00099 riboflavin [cytoplasm] + 0.1854 Ser-tRNA(Ser) [cytoplasm] + 0.02 sulphate [cytoplasm] + 0.1914 Thr-tRNA(Thr) [cytoplasm] + 0.0284 Trp-tRNA(Trp) [cytoplasm] + 0.102 Tyr-tRNA(Tyr) [cytoplasm] + 0.2646 Val-tRNA(Val) [cytoplasm] + 1.1348 (1-3)-beta-D-glucan [cytoplasm] + 0.8079 mannan [cytoplasm] + lipid [cytoplasm] -> 59.305 H+_p+1 [cytoplasm] + 58.7 phosphate [cytoplasm] + 59.276 ADP [cytoplasm] + 0.4588 tRNA(Ala) [cytoplasm] + 0.1607 tRNA(Arg) [cytoplasm] + 0.1017 tRNA(Asn) [cytoplasm] + 0.2975 tRNA(Asp) [cytoplasm] + 0.0066 tRNA(Cys) [cytoplasm] + 0.1054 tRNA(Gln) [cytoplasm] + 0.3018 tRNA(Glu) [cytoplasm] + 0.2904 tRNA(Gly) [cytoplasm] + 0.0663 tRNA(His) [cytoplasm] + 0.1927 tRNA(Ile) [cytoplasm] + 0.2964 tRNA(Leu) [cytoplasm] + 0.2862 tRNA(Lys) [cytoplasm] + 0.0507 tRNA(Met) [cytoplasm] + 0.1339 tRNA(Phe) [cytoplasm] + 0.1647 tRNA(Pro) [cytoplasm] + 0.1854 tRNA(Ser) [cytoplasm] + 0.1914 tRNA(Thr) [cytoplasm] + 0.0284 tRNA(Trp) [cytoplasm] + 0.102 tRNA(Tyr) [cytoplasm] + 0.2646 tRNA(Val) [cytoplasm] + biomass [cytoplasm]. yeast 6 biomass pseudoreaction, no gene assigned. Closed in the default model.
- 0.316 L-glutamate + 0.148 L-methionine + 0.388 L-alanine + 0.316 L-glutamine + 0.259 L-aspartate + 0.283 L-glycine + 0.229 L-arginine + 0.259 L-asparagine + 0.269 L-serine + 0.047 L-cysteine + 0.148 L-histidine + 0.21 L-isoleucine + 0.225 L-proline + 0.292 L-threonine + 0.047 L-tryptophan + 0.421 L-leucine + 0.334 L-lysine + 0.229 L-phenylalanine + 0.148 L-tyrosine + 0.292 L-valine -> protein in the cytoplasm. Amino acid composition, no gene assigned.
- 86.7881 H2O + 0.0757 AMP + 0.0383 dAMP + 0.093 GMP + 0.0578 CMP + 86.7881 ATP + 0.0623 UMP + 0.0032 trehalose + 0.4068 chitin + 0.0377 dCMP + 0.0377 dGMP + 0.0383 dTMP + 0.4415 (1-3)-beta-D-glucan + 0.1104 mannan + protein + lipids -> 86.7881 H+_p+1 + 86.7881 phosphate + 86.7881 ADP + biomass in the cytoplasm. xBIOMASS, no gene assigned.
- ATP + H2O -> phosphate + ADP in the cytoplasm. Non-growth associated maintenance (NGAM), no gene assigned.
- 0.472255 oleoyl-CoA + 0.002751 lauroyl-CoA + 0.001834 myristoyl-CoA + 0.17423 palmitoyl-CoA + 0.038514 stearoyl-CoA + 0.182483 linoleoyl-CoA + 0.078933 palmitoleoyl-CoA <-> 0.951 acyl-CoA in the endosomal membrane. Acyl-CoAs pool, no gene assigned.
- 0.002751 lauroyl-CoA + 0.001834 myristoyl-CoA + 0.17423 palmitoyl-CoA + 0.038514 stearoyl-CoA + 0.472255 oleoyl-CoA + 0.182483 linoleoyl-CoA + 0.078933 palmitoleoyl-CoA <-> 0.951 acyl-CoA in the lipid particle. Acyl-CoAs pool, no gene assigned.
- 0.472255 oleoyl-CoA + 0.002751 lauroyl-CoA + 0.001834 myristoyl-CoA + 0.17423 palmitoyl-CoA + 0.038514 stearoyl-CoA + 0.182483 linoleoyl-CoA + 0.078933 palmitoleoyl-CoA <-> 0.951 acyl-CoA in the mitochondrial membrane. Acyl-CoAs pool, no gene assigned.
- 0.003 laurate + 0.002 myristate + 0.19 palmitate + 0.042 stearate + 0.515 oleate + 0.199 linoleate <-> 0.951 fatty acid in the endosomal membrane. Fatty acids pool, no gene assigned.
- 0.515 oleate + 0.19 palmitate + 0.042 stearate + 0.003 laurate + 0.002 myristate + 0.199 linoleate <-> 0.951 fatty acid in the endosome. Fatty acids pool, no gene assigned.
- 0.003 laurate + 0.002 myristate + 0.19 palmitate + 0.042 stearate + 0.515 oleate + 0.199 linoleate <-> 0.951 fatty acid in the lipid particle. Fatty acids pool, no gene assigned.
- 21.176 ergosterol [cytoplasm] + 0.1 ergosteryl palmitoleate [lipid particle] + 0.305 ergosteryl oleate [lipid particle] + 1.967 phosphatidyl-L-serine [endosomal membrane] + 12.51 triglyceride [lipid particle] + 3.152 fatty acid [lipid particle] + 3.6 1-phosphatidyl-1D-myo-inositol [endosomal membrane] + 0.842 cardiolipin [mitochondrial membrane] + 10.101 phosphatidylethanolamine [lipid particle] + 14.24 phosphatidylcholine [lipid particle] + 3.399 phosphatidate [lipid particle] -> 1000 lipids [cytoplasm]. Lipids pool, no gene assigned.
- 0.003 laurate + 0.002 myristate + 0.19 palmitate + 0.042 stearate + 0.515 oleate + 0.199 linoleate <-> 0.951 fatty acid in the mitochondria. Fatty acids pool, no gene assigned.
- 0.19 palmitate + 0.042 stearate + 0.003 laurate + 0.002 myristate + 0.515 oleate + 0.199 linoleate <-> 0.951 fatty acid in the mitochondrial membrane. Fatty acids pool, no gene assigned.
Boundary reactions, cytoplasm, leaves the system: biomass.